Transport reactions in Homo sapiens (part 4 of 18)
Subsystem of BtaSBML2964 (kaist-sbml/BtaSBML2964), a genome-scale metabolic model of Homo sapiens. It holds 4054 reactions and 568 genes.

525. ATP-Binding Cassette (ABC) Tcdb:3.A.1.208.2
   ATP [cytosol] + H2O [cytosol] + Chenodeoxycholate [cytosol] → ADP [cytosol] + H+ [cytosol] + Pi [cytosol] + Chenodeoxycholate [extracellular]
   Genes: ABCC2
   Evidence: PMID 14716480, 15209530, 15297262

526. Glycoside-Pentoside-Hexuronide (Gph):Cation Symporter Tcdb:2.A.28.1.1
   2 Na+ [extracellular] + Chenodeoxycholate [extracellular] → 2 Na+ [cytosol] + Chenodeoxycholate [cytosol]
   Genes: SLC10A1
   Evidence: PMID 11076396, 11819755, 17404808, 6384004

527. Facilitated Diffusion
   Chenodeoxycholate [cytosol] ⇌ Chenodeoxycholate [endoplasmic reticulum]
   Evidence: PMID 15975683

528. Formation of Sulfochenodeoxycholate
   PAPS + Chenodeoxycholate → H+ + PAP + sulfochenodeoxycholate  (cytosol)
   Genes: SULT2A1
   Evidence: PMID 19131563, 16949895

529. Resistance-Nodulation-Cell Division (Rnd) Tcdb:2.A.60.1.14
   HCO3- [cytosol] + S-glutathionyl-2-4-dinitrobenzene [cytosol] + Chenodeoxycholate [extracellular] → HCO3- [extracellular] + S-glutathionyl-2-4-dinitrobenzene [extracellular] + Chenodeoxycholate [cytosol]
   Genes: SLCO1A2
   Evidence: PMID 11076394, 11076396, 14579113

530. Resistance-Nodulation-Cell Division (Rnd) Tcdb:2.A.60.1.14
   HCO3- [cytosol] + S-glutathionyl-ethacrynic acid [cytosol] + Chenodeoxycholate [extracellular] → HCO3- [extracellular] + S-glutathionyl-ethacrynic acid [extracellular] + Chenodeoxycholate [cytosol]
   Genes: SLCO1A2
   Evidence: PMID 11076394, 11076396, 14579113

531. Transport by OATP1B Carriers into Extracellular Space
   coproporphyrin I [extracellular] + HCO3- [cytosol] → coproporphyrin I [cytosol] + HCO3- [extracellular]
   Genes: SLCO1B3
   Evidence: PMID 26383540

532. MAR09649
   coproporphyrin I [cytosol] ⇌ coproporphyrin I [extracellular]

533. Transport by Atb Binding Cassette Transporter ABCc2 into Extracellular Space, EC 3.6.3.44
   ATP [cytosol] + coproporphyrin I [cytosol] + H2O [cytosol] → ADP [cytosol] + coproporphyrin I [extracellular] + H+ [cytosol] + Pi [cytosol]
   Genes: ABCC2
   Evidence: PMID 19656454

534. Transport by OATP1B Carriers into Extracellular Space, EC 3.6.3.44
   coproporphyrin III [extracellular] + HCO3- [cytosol] → coproporphyrin III [cytosol] + HCO3- [extracellular]
   Genes: SLCO2B1 or SLCO1B3
   Evidence: PMID 26383540

535. MAR09650
   coproporphyrin III [cytosol] ⇌ coproporphyrin III [extracellular]

536. Transport by Atb Binding Cassette Transporter ABCc2 into Extracellular Space
   ATP [cytosol] + coproporphyrin III [cytosol] + H2O [cytosol] → ADP [cytosol] + coproporphyrin III [extracellular] + H+ [cytosol] + Pi [cytosol]
   Genes: ABCC2 or ABCB6
   Evidence: PMID 19656454, 25573285

537. MAR06055
   thyroxine [cytosol] ⇌ thyroxine [extracellular]
   Genes: SLCO3A1 or SLCO4A1 or SLCO1C1 or SLC16A2
   Evidence: PMID 12883891, 12856180, 11023036, 1554704, 18021224, 4553030, 793184, 8725559, 8781017, 12739169

538. Bile Acid Intracellular Transport, EC 6.2.1.5
   taurocholate [extracellular] ⇌ taurocholate [cytosol]

539. Bile Acid Intracellular Transport, EC 3.2.1.26
   taurocholate [peroxisome] ⇌ taurocholate [cytosol]

540. MAR06272
   prostaglandin G2 [cytosol] ⇌ prostaglandin G2 [extracellular]
   Genes: SLC22A10
   Evidence: PMID 12883891, 12856180, 11023036, 1554704, 18021224, 4553030, 793184, 8725559, 8781017, 12739169

541. MAR01306
   prostaglandin G2 [cytosol] ⇌ prostaglandin G2 [endoplasmic reticulum]

542. MAR06271
   prostaglandin F2beta [cytosol] ⇌ prostaglandin F2beta [extracellular]
   Genes: SLC22A10
   Evidence: PMID 12883891, 12856180, 11023036, 1554704, 18021224, 4553030, 793184, 8725559, 8781017, 12739169

543. MAR06270
   prostaglandin F1alpha [cytosol] ⇌ prostaglandin F1alpha [extracellular]
   Genes: SLC22A10
   Evidence: PMID 12883891, 12856180, 11023036, 1554704, 18021224, 4553030, 793184, 8725559, 8781017, 12739169

544. Transport of Prostaglandin E3, Intracellular
   prostaglandin E3 [nucleus] ⇌ prostaglandin E3 [cytosol]

545. MAR04940
   GSH [cytosol] + Pi [mitochondria] → GSH [mitochondria] + Pi [cytosol]
   Genes: SLC25A10
   Evidence: PMID 15845418, 16600197, 9639574

546. MAR09014
   GSH [cytosol] → GSH [peroxisome]

547. MAR01035
   GSH [cytosol] ⇌ GSH [endoplasmic reticulum]

548. Utilized Transport, EC 1.8.1.9
   GSH [cytosol] → GSH [extracellular]
   Evidence: PMID 15845416

549. MAR04862
   Pi [mitochondria] + succinate [cytosol] → Pi [cytosol] + succinate [mitochondria]
   Genes: SLC25A10
   Evidence: PMID 14598172, 10585886, 4424886, 4441366, 5099217, 8329439

550. MAR06987
   succinate [cytosol] ⇌ succinate [peroxisome]

551. MAR04865
   malate [cytosol] + Pi [mitochondria] → malate [mitochondria] + Pi [cytosol]
   Genes: SLC25A10
   Evidence: PMID 14598172, 10585886, 4424886, 4441366, 5099217, 8329439

552. Transport Reaction for Malate
   malate [peroxisome] ⇌ malate [cytosol]
   Evidence: PMID 17173541

553. Transport of L-Malate
   malate [extracellular] ⇌ malate [cytosol]

554. Indoxyl Sulfate Transport into the Kidney via Oat1 (Slc22A6)
   AKG [cytosol] + Indoxyl Sulfate [extracellular] → AKG [extracellular] + Indoxyl Sulfate [cytosol]
   Genes: SLC22A6
   Evidence: PMID 21476605, 21343587, 21303967

555. Transport of 2-Hydroxy-Glutarate, Extracellular, Antiport
   AKG [extracellular] + 2-Hydroxy-Glutarate [cytosol] ⇌ AKG [cytosol] + 2-Hydroxy-Glutarate [extracellular]
   Genes: SLC22A8

556. Transport of Glutarate, Extracellular, Antiport
   AKG [extracellular] + Glutarate [cytosol] ⇌ AKG [cytosol] + Glutarate [extracellular]
   Genes: SLC22A8

557. Transport by Oat1/Oat3 into Extracellular Space
   AKG [cytosol] + 5-hydroxytryptophol [extracellular] ⇌ 5-hydroxytryptophol [cytosol] + AKG [extracellular]
   Genes: SLC22A8 or SLC22A6
   Evidence: PMID 14737013

558. MAR04738
   2-aminoadipate 6-semialdehyde [cytosol] + L-2-aminoadipate [mitochondria] ⇌ 2-aminoadipate 6-semialdehyde [mitochondria] + L-2-aminoadipate [cytosol]

559. Transport of L-2-Aminoadipate
   L-2-aminoadipate [extracellular] ⇌ L-2-aminoadipate [cytosol]

560. MAR04977
   acetoacetate [cytosol] + H+ [cytosol] → acetoacetate [mitochondria] + H+ [mitochondria]
   Genes: SLC16A1
   Evidence: PMID 12739169, 18305372

561. Acetoacetate Intracellular Transport Unknown Mechanism, EC 2.3.1.16
   acetoacetate [cytosol] ⇌ acetoacetate [peroxisome]

562. MAR05016
   (R)-3-hydroxybutanoate [cytosol] + H+ [cytosol] → (R)-3-hydroxybutanoate [mitochondria] + H+ [mitochondria]
   Genes: SLC16A1
   Evidence: PMID 12739169, 18305372

563. MAR05015
   (R)-3-hydroxybutanoate [mitochondria] + H+ [inner mitochondria] → (R)-3-hydroxybutanoate [cytosol] + H+ [mitochondria]

564. MAR08075
   2-hydroxybutyrate [extracellular] + H+ [extracellular] → 2-hydroxybutyrate [cytosol] + H+ [cytosol]
   Genes: SLC16A1 or SLC16A3 or SLC16A7

565. MAR07685
   hydroxide [extracellular] + THF [cytosol] ⇌ hydroxide [cytosol] + THF [extracellular]
   Genes: SLC19A1
   Evidence: PMID 9602167

566. MAR07686
   hydroxide [cytosol] + thiamin-P [extracellular] ⇌ hydroxide [extracellular] + thiamin-P [cytosol]
   Genes: SLC19A1
   Evidence: PMID 9602167

567. MAR07687
   3 hydroxide [extracellular] + thiamin-PPP [cytosol] → 3 hydroxide [cytosol] + thiamin-PPP [extracellular]
   Genes: SLC19A1
   Evidence: PMID 9602167

568. Hydroxyprogesterone Transport, Antiport
   20alpha-hydroxy-4-pregnen-3-one [extracellular] + hydroxide [cytosol] ⇌ 20alpha-hydroxy-4-pregnen-3-one [cytosol] + hydroxide [extracellular]
   Genes: SLC19A1
   Evidence: PMID 17687501

569. MAR07977
   20alpha-hydroxy-4-pregnen-3-one [cytosol] ⇌ 20alpha-hydroxy-4-pregnen-3-one [extracellular]

570. Hydroxyprogesterone Transport, Active
   20alpha-hydroxy-4-pregnen-3-one [extracellular] + ATP [cytosol] + H2O [cytosol] + Na+ [extracellular] → 20alpha-hydroxy-4-pregnen-3-one [cytosol] + ADP [cytosol] + H+ [cytosol] + Na+ [cytosol] + Pi [cytosol]
   Evidence: PMID 14980004

571. Transport of Trans-4-Coumarate, Extracellular
   4-coumarate [cytosol] + hydroxide [extracellular] ⇌ hydroxide [cytosol] + 4-coumarate [extracellular]
   Genes: SLC22A11
   Evidence: PMID 21538853, 17229912

572. Transport by Rfc into Extracellular Space
   hydroxide [cytosol] + 5,10-methylene-THF [extracellular] ⇌ 5,10-methylene-THF [cytosol] + hydroxide [extracellular]
   Genes: SLC19A1
   Evidence: PMID 12852262

573. MAR03950
   5,10-methylene-THF [cytosol] ⇌ 5,10-methylene-THF [mitochondria]

574. Transport by ABCa11 into Extracellular Space
   5,10-methylene-THF [cytosol] + ATP [cytosol] + H2O [cytosol] → ADP [cytosol] + H+ [cytosol] + Pi [cytosol] + 5,10-methylene-THF [extracellular]
   Genes: ABCC1 or ABCC5 or ABCG2 or ABCC2 or ABCC11 or ABCC4
   Evidence: PMID 21568705

575. Transport by Pcet into Extracellular Space
   H+ [extracellular] + 5,10-methylene-THF [extracellular] → 5,10-methylene-THF [cytosol] + H+ [cytosol]
   Genes: SLC46A1
   Evidence: PMID 24653705, 23609145

576. Transport by Folr into Extracellular Space, EC 3.6.3.44
   5,10-methylene-THF [extracellular] → 5,10-methylene-THF [cytosol]
   Genes: FOLR1 or FOLR3 or FOLR2
   Evidence: PMID 21568705

577. Thiamine Monophosphate Transport in via Anion Antiport
   H2O [cytosol] + thiamin-P [extracellular] ⇌ H2O [extracellular] + thiamin-P [cytosol]
   Genes: SLC19A1
   Evidence: PMID 10542220, 14770311

578. Thiamine Monophosphate Transport, Mitochondrial
   H2O [mitochondria] + thiamin-P [cytosol] ⇌ H2O [cytosol] + thiamin-P [mitochondria]
   Evidence: PMID 12014993, 9755848

579. Thiamine Monophosphate Transport (Passive - Red Blood Cell)
   thiamin-P [extracellular] ⇌ thiamin-P [cytosol]
   Evidence: PMID 21749716

580. Tetrahydrofolate Transport via Anion Antiport
   H2O [cytosol] + THF [extracellular] ⇌ H2O [extracellular] + THF [cytosol]
   Genes: SLC19A1
   Evidence: PMID 11375437, 14770311

581. MAR03952
   THF [cytosol] ⇌ THF [mitochondria]

582. MAR08134
   THF [cytosol] ⇌ THF [lysosome]

583. MAR06524
   chloride [extracellular] + Na+ [extracellular] → chloride [cytosol] + Na+ [cytosol]
   Genes: SLC12A3

584. MAR06526
   2 chloride [extracellular] + Na+ [extracellular] + NH4+ [extracellular] → 2 chloride [cytosol] + Na+ [cytosol] + NH4+ [cytosol]
   Genes: SLC12A2 or SLC12A1

585. MAR06527
   chloride [extracellular] + NH4+ [extracellular] → chloride [cytosol] + NH4+ [cytosol]
   Genes: SLC12A4 or SLC12A7 or SLC12A6

586. MAR08671
   chloride [extracellular] + 2 iodide [cytosol] → chloride [cytosol] + 2 iodide [extracellular]
   Genes: SLC26A4

587. MAR06989
   iodide [extracellular] + Na+ [extracellular] → iodide [cytosol] + Na+ [cytosol]
   Genes: SLC5A5

588. MAR07739
   iodide [cytosol] → iodide [extracellular]
   Genes: SLC5A8

589. MAR08924
   iodide [extracellular] + 2 Na+ [extracellular] → iodide [cytosol] + 2 Na+ [cytosol]
   Genes: SLC5A5

590. MAR06990
   iodide [cytosol] ⇌ iodide [endoplasmic reticulum]

591. MAR09591
   alanine [extracellular] + chloride [extracellular] + 2 Na+ [extracellular] → alanine [cytosol] + chloride [cytosol] + 2 Na+ [cytosol]
   Genes: SLC6A14 or SLC6A9

592. MAR05458
   alanine [cytosol] + glycine [extracellular] ⇌ alanine [extracellular] + glycine [cytosol]
   Genes: SLC3A2 and (SLC7A10 or SLC7A5)
   Evidence: PMID 14770309, 14770310

593. MAR05077
   alanine [extracellular] → alanine [cytosol]
   Genes: SLC7A1 or SLC43A2 or SLC36A1 or SLC7A3 or SLC7A10 or SLC7A2 or SLC7A5 or SLC43A1
   Evidence: PMID 12930836, 16288981, 911815, 10049700, 10574970, 11389679, 11557028, 11564694, 12824232, 14574404

594. MAR05473
   alanine [cytosol] + glutamine [extracellular] ⇌ alanine [extracellular] + glutamine [cytosol]
   Genes: SLC3A2 and (SLC7A10 or SLC7A5)
   Evidence: PMID 14770309, 14770310

595. MAR05305
   alanine [extracellular] + Na+ [extracellular] → alanine [cytosol] + Na+ [cytosol]
   Genes: SLC7A1 or SLC6A19 or SLC38A2 or SLC38A1 or SLC7A3 or SLC7A2 or SLC1A5 or SLC6A14 or SLC38A4 or SLC6A15 or SLC1A4
   Evidence: PMID 12845534, 10823827, 11452978, 15632147

596. MAR05474
   alanine [cytosol] + serine [extracellular] ⇌ alanine [extracellular] + serine [cytosol]
   Genes: SLC7A5
   Evidence: PMID 14770309, 14770310

597. MAR05307
   alanine [extracellular] + H+ [cytosol] + 2 Na+ [extracellular] → alanine [cytosol] + H+ [extracellular] + 2 Na+ [cytosol]
   Genes: SLC38A3 or SLC38A5

598. MAR05475
   alanine [cytosol] + methionine [extracellular] ⇌ alanine [extracellular] + methionine [cytosol]
   Genes: SLC7A5
   Evidence: PMID 14770309, 14770310

599. MAR05476
   alanine [cytosol] + tryptophan [extracellular] ⇌ alanine [extracellular] + tryptophan [cytosol]
   Genes: SLC7A5
   Evidence: PMID 14770309, 14770310

600. MAR05477
   alanine [cytosol] + phenylalanine [extracellular] ⇌ alanine [extracellular] + phenylalanine [cytosol]
   Genes: SLC7A5
   Evidence: PMID 14770309, 14770310

601. MAR05478
   alanine [cytosol] + tyrosine [extracellular] ⇌ alanine [extracellular] + tyrosine [cytosol]
   Genes: SLC7A5
   Evidence: PMID 14770309, 14770310

602. MAR05479
   alanine [cytosol] + cysteine [extracellular] ⇌ alanine [extracellular] + cysteine [cytosol]
   Genes: SLC7A5
   Evidence: PMID 14770309, 14770310

603. MAR05480
   alanine [cytosol] + leucine [extracellular] ⇌ alanine [extracellular] + leucine [cytosol]
   Genes: SLC7A5
   Evidence: PMID 14770309, 14770310

604. MAR05481
   alanine [cytosol] + proline [extracellular] ⇌ alanine [extracellular] + proline [cytosol]
   Genes: SLC7A5
   Evidence: PMID 14770309, 14770310

605. MAR05482
   alanine [cytosol] + asparagine [extracellular] ⇌ alanine [extracellular] + asparagine [cytosol]
   Genes: SLC7A5
   Evidence: PMID 14770309, 14770310

606. MAR05483
   alanine [cytosol] + valine [extracellular] ⇌ alanine [extracellular] + valine [cytosol]
   Genes: SLC7A5
   Evidence: PMID 14770309, 14770310

607. MAR05484
   alanine [cytosol] + threonine [extracellular] ⇌ alanine [extracellular] + threonine [cytosol]
   Genes: SLC7A5
   Evidence: PMID 14770309, 14770310

608. MAR05485
   alanine [cytosol] + homoserine [extracellular] ⇌ alanine [extracellular] + homoserine [cytosol]
   Genes: SLC7A5
   Evidence: PMID 14770309, 14770310

609. MAR05486
   alanine [cytosol] + isoleucine [extracellular] ⇌ alanine [extracellular] + isoleucine [cytosol]
   Genes: SLC7A5
   Evidence: PMID 14770309, 14770310

610. MAR05602
   alanine [extracellular] + glycine [cytosol] + Na+ [extracellular] → alanine [cytosol] + glycine [extracellular] + Na+ [cytosol]
   Genes: SLC7A6 or SLC7A5
   Evidence: PMID 14770309, 14770310

611. MAR05587
   alanine [cytosol] + glycine [extracellular] + Na+ [extracellular] → alanine [extracellular] + glycine [cytosol] + Na+ [cytosol]
   Genes: SLC7A6 or SLC7A5
   Evidence: PMID 14770309, 14770310

612. MAR05603
   alanine [extracellular] + glutamine [cytosol] + Na+ [extracellular] → alanine [cytosol] + glutamine [extracellular] + Na+ [cytosol]
   Genes: SLC7A6 or SLC1A5
   Evidence: PMID 14770309, 14770310

613. MAR05618
   alanine [cytosol] + glutamine [extracellular] + Na+ [extracellular] → alanine [extracellular] + glutamine [cytosol] + Na+ [cytosol]
   Genes: SLC7A6 or SLC1A5
   Evidence: PMID 14770309, 14770310

614. MAR05604
   alanine [extracellular] + Na+ [extracellular] + serine [cytosol] → alanine [cytosol] + Na+ [cytosol] + serine [extracellular]
   Genes: SLC1A5 or SLC7A6 or SLC1A4
   Evidence: PMID 14770309, 14770310

615. MAR05633
   alanine [cytosol] + Na+ [extracellular] + serine [extracellular] → alanine [extracellular] + Na+ [cytosol] + serine [cytosol]
   Genes: SLC1A5 or SLC7A6 or SLC1A4
   Evidence: PMID 14770309, 14770310

616. MAR05605
   alanine [extracellular] + methionine [cytosol] + Na+ [extracellular] → alanine [cytosol] + methionine [extracellular] + Na+ [cytosol]
   Genes: SLC7A6 or SLC7A5
   Evidence: PMID 14770309, 14770310

617. MAR05648
   alanine [cytosol] + methionine [extracellular] + Na+ [extracellular] → alanine [extracellular] + methionine [cytosol] + Na+ [cytosol]
   Genes: SLC7A6 or SLC7A5
   Evidence: PMID 14770309, 14770310

618. MAR05606
   alanine [extracellular] + Na+ [extracellular] + tryptophan [cytosol] → alanine [cytosol] + Na+ [cytosol] + tryptophan [extracellular]
   Genes: SLC7A6 or SLC7A5
   Evidence: PMID 14770309, 14770310

619. MAR05663
   alanine [cytosol] + Na+ [extracellular] + tryptophan [extracellular] → alanine [extracellular] + Na+ [cytosol] + tryptophan [cytosol]
   Genes: SLC7A6 or SLC7A5
   Evidence: PMID 14770309, 14770310

620. MAR05607
   alanine [extracellular] + Na+ [extracellular] + phenylalanine [cytosol] → alanine [cytosol] + Na+ [cytosol] + phenylalanine [extracellular]
   Genes: SLC7A6 or SLC7A5
   Evidence: PMID 14770309, 14770310

621. MAR05678
   alanine [cytosol] + Na+ [extracellular] + phenylalanine [extracellular] → alanine [extracellular] + Na+ [cytosol] + phenylalanine [cytosol]
   Genes: SLC7A6
   Evidence: PMID 14770309, 14770310

622. MAR05608
   alanine [extracellular] + Na+ [extracellular] + tyrosine [cytosol] → alanine [cytosol] + Na+ [cytosol] + tyrosine [extracellular]
   Genes: SLC7A6 or SLC7A5
   Evidence: PMID 14770309, 14770310

623. MAR05693
   alanine [cytosol] + Na+ [extracellular] + tyrosine [extracellular] → alanine [extracellular] + Na+ [cytosol] + tyrosine [cytosol]
   Genes: SLC7A6
   Evidence: PMID 14770309, 14770310

624. MAR05609
   alanine [extracellular] + cysteine [cytosol] + Na+ [extracellular] → alanine [cytosol] + cysteine [extracellular] + Na+ [cytosol]
   Genes: SLC1A5 or SLC7A6 or SLC1A4
   Evidence: PMID 14770309, 14770310

625. MAR05708
   alanine [cytosol] + cysteine [extracellular] + Na+ [extracellular] → alanine [extracellular] + cysteine [cytosol] + Na+ [cytosol]
   Genes: SLC1A5 or SLC7A6 or SLC1A4
   Evidence: PMID 14770309, 14770310

626. MAR05610
   alanine [extracellular] + leucine [cytosol] + Na+ [extracellular] → alanine [cytosol] + leucine [extracellular] + Na+ [cytosol]
   Genes: SLC7A6 or SLC7A5
   Evidence: PMID 14770309, 14770310

627. MAR05723
   alanine [cytosol] + leucine [extracellular] + Na+ [extracellular] → alanine [extracellular] + leucine [cytosol] + Na+ [cytosol]
   Genes: SLC7A6
   Evidence: PMID 14770309, 14770310

628. MAR05611
   alanine [extracellular] + Na+ [extracellular] + proline [cytosol] → alanine [cytosol] + Na+ [cytosol] + proline [extracellular]
   Genes: SLC7A6 or SLC7A5
   Evidence: PMID 14770309, 14770310

629. MAR05738
   alanine [cytosol] + Na+ [extracellular] + proline [extracellular] → alanine [extracellular] + Na+ [cytosol] + proline [cytosol]
   Genes: SLC7A6
   Evidence: PMID 14770309, 14770310

630. MAR05612
   alanine [extracellular] + asparagine [cytosol] + Na+ [extracellular] → alanine [cytosol] + asparagine [extracellular] + Na+ [cytosol]
   Genes: SLC7A6 or SLC1A5
   Evidence: PMID 14770309, 14770310

631. MAR05753
   alanine [cytosol] + asparagine [extracellular] + Na+ [extracellular] → alanine [extracellular] + asparagine [cytosol] + Na+ [cytosol]
   Genes: SLC7A6 or SLC1A5
   Evidence: PMID 14770309, 14770310

632. MAR05613
   alanine [extracellular] + Na+ [extracellular] + valine [cytosol] → alanine [cytosol] + Na+ [cytosol] + valine [extracellular]
   Genes: SLC7A6 or SLC7A5
   Evidence: PMID 14770309, 14770310

633. MAR05768
   alanine [cytosol] + Na+ [extracellular] + valine [extracellular] → alanine [extracellular] + Na+ [cytosol] + valine [cytosol]
   Genes: SLC7A6
   Evidence: PMID 14770309, 14770310

634. MAR05614
   alanine [extracellular] + Na+ [extracellular] + threonine [cytosol] → alanine [cytosol] + Na+ [cytosol] + threonine [extracellular]
   Genes: SLC1A5 or SLC7A6 or SLC1A4
   Evidence: PMID 14770309, 14770310

635. MAR05783
   alanine [cytosol] + Na+ [extracellular] + threonine [extracellular] → alanine [extracellular] + Na+ [cytosol] + threonine [cytosol]
   Genes: SLC1A5 or SLC7A6 or SLC1A4
   Evidence: PMID 14770309, 14770310

636. MAR05615
   alanine [extracellular] + homoserine [cytosol] + Na+ [extracellular] → alanine [cytosol] + homoserine [extracellular] + Na+ [cytosol]
   Genes: SLC7A6 or SLC7A5
   Evidence: PMID 14770309, 14770310

637. MAR05798
   alanine [cytosol] + homoserine [extracellular] + Na+ [extracellular] → alanine [extracellular] + homoserine [cytosol] + Na+ [cytosol]
   Genes: SLC7A6
   Evidence: PMID 14770309, 14770310

638. MAR05616
   alanine [extracellular] + isoleucine [cytosol] + Na+ [extracellular] → alanine [cytosol] + isoleucine [extracellular] + Na+ [cytosol]
   Genes: SLC7A6 or SLC7A5
   Evidence: PMID 14770309, 14770310

639. MAR05813
   alanine [cytosol] + isoleucine [extracellular] + Na+ [extracellular] → alanine [extracellular] + isoleucine [cytosol] + Na+ [cytosol]
   Genes: SLC7A6
   Evidence: PMID 14770309, 14770310

640. MAR05832
   alanine [extracellular] + lysine [cytosol] + Na+ [extracellular] → alanine [cytosol] + lysine [extracellular] + Na+ [cytosol]
   Genes: SLC7A6
   Evidence: PMID 14770309, 14770310

641. MAR05908
   alanine [cytosol] + lysine [extracellular] → alanine [extracellular] + lysine [cytosol]
   Genes: (SLC3A1 and SLC7A9) or SLC7A6
   Evidence: PMID 14770309, 14770310

642. MAR05833
   alanine [extracellular] + arginine [cytosol] + Na+ [extracellular] → alanine [cytosol] + arginine [extracellular] + Na+ [cytosol]
   Genes: SLC7A6
   Evidence: PMID 14770309, 14770310

643. MAR05924
   alanine [cytosol] + arginine [extracellular] → alanine [extracellular] + arginine [cytosol]
   Genes: (SLC3A1 and SLC7A9) or SLC7A6
   Evidence: PMID 14770309, 14770310

644. MAR05834
   alanine [extracellular] + Na+ [extracellular] + ornithine [cytosol] → alanine [cytosol] + Na+ [cytosol] + ornithine [extracellular]
   Genes: SLC7A6
   Evidence: PMID 14770309, 14770310

645. MAR05940
   alanine [cytosol] + ornithine [extracellular] → alanine [extracellular] + ornithine [cytosol]
   Genes: (SLC3A1 and SLC7A9) or SLC7A6
   Evidence: PMID 14770309, 14770310

646. MAR05835
   alanine [extracellular] + histidine [cytosol] + Na+ [extracellular] → alanine [cytosol] + histidine [extracellular] + Na+ [cytosol]
   Genes: SLC7A6
   Evidence: PMID 14770309, 14770310

647. MAR05956
   alanine [cytosol] + histidine [extracellular] → alanine [extracellular] + histidine [cytosol]
   Genes: (SLC3A1 and SLC7A9) or SLC7A6
   Evidence: PMID 14770309, 14770310

648. MAR05836
   alanine [extracellular] + citrulline [cytosol] + Na+ [extracellular] → alanine [cytosol] + citrulline [extracellular] + Na+ [cytosol]
   Genes: SLC7A6
   Evidence: PMID 14770309, 14770310

649. MAR05972
   alanine [cytosol] + citrulline [extracellular] → alanine [extracellular] + citrulline [cytosol]
   Genes: (SLC3A1 and SLC7A9) or SLC7A6
   Evidence: PMID 14770309, 14770310

650. MAR06372
   alanine [extracellular] + H+ [extracellular] → alanine [cytosol] + H+ [cytosol]
   Genes: SLC36A4 or SLC36A1 or SLC36A2 or SLC36A3
   Evidence: PMID 12748860

651. MAR05113
   alanine [cytosol] → alanine [mitochondria]
   Genes: SFXN1
   Evidence: PMID 30442778

652. MAR04790
   alanine [cytosol] ⇌ alanine [peroxisome]

653. L-Alanine Reversible Transport via Proton Symport, Lysosomal
   alanine [lysosome] + H+ [lysosome] ⇌ alanine [cytosol] + H+ [cytosol]
   Genes: SLC36A1
   Evidence: PMID 11390972, 11959859

654. Transport of L-Cystine in Exchange of L-Alanine by B0, +At Transporter
   alanine [cytosol] + cystine [extracellular] → alanine [extracellular] + cystine [cytosol]
   Genes: SLC3A1 and SLC7A9
   Evidence: PMID 10958334, 19184091, 18195088, 11546643

655. MAR09605
   alanine [extracellular] + H+ [cytosol] + Na+ [extracellular] → alanine [cytosol] + H+ [extracellular] + Na+ [cytosol]
   Genes: SLC38A5

656. Transport of Alanine by Y+Lat1 Or Y+Lat2 with Symporter of H
   alanine [extracellular] + arginine [cytosol] + H+ [extracellular] → alanine [cytosol] + arginine [extracellular] + H+ [cytosol]
   Genes: SLC3A2 and SLC7A6
   Evidence: PMID 11546643, 18195088

657. MAR05068
   arginine [extracellular] → arginine [cytosol]
   Genes: SLC7A3 or SLC7A2 or SLC7A1 or SLC38A4
   Evidence: PMID 17466261, 7718542, 10049700, 10072483, 10391915, 10574970, 11004451, 11311135, 11389679, 11557028, 11564694, 11742812, 11827462, 12117417, 12824232, 14574404, 14770310, 7690540, 9751058, 9759917, 12883891, 16288981, 1904693, 4424190, 6432599, 9868191, 15465786, 16082501

658. MAR05578
   arginine [cytosol] + lysine [extracellular] ⇌ arginine [extracellular] + lysine [cytosol]
   Genes: SLC3A2 and (SLC7A5 or SLC7A6)
   Evidence: PMID 14770309, 14770310

659. MAR05582
   arginine [cytosol] + ornithine [extracellular] ⇌ arginine [extracellular] + ornithine [cytosol]
   Genes: SLC7A6 or SLC7A5
   Evidence: PMID 14770309, 14770310

660. MAR05583
   arginine [cytosol] + histidine [extracellular] ⇌ arginine [extracellular] + histidine [cytosol]
   Genes: SLC7A6 or SLC7A5
   Evidence: PMID 14770309, 14770310

661. MAR05584
   arginine [cytosol] + citrulline [extracellular] ⇌ arginine [extracellular] + citrulline [cytosol]
   Genes: SLC7A6 or SLC7A5
   Evidence: PMID 14770309, 14770310

662. MAR05923
   arginine [extracellular] + glycine [cytosol] → arginine [cytosol] + glycine [extracellular]
   Genes: (SLC3A1 and SLC7A9) or SLC7A6
   Evidence: PMID 14770309, 14770310

663. MAR05828
   arginine [cytosol] + glycine [extracellular] + Na+ [extracellular] → arginine [extracellular] + glycine [cytosol] + Na+ [cytosol]
   Genes: SLC7A6
   Evidence: PMID 14770309, 14770310

664. MAR05925
   arginine [extracellular] + glutamine [cytosol] → arginine [cytosol] + glutamine [extracellular]
   Genes: (SLC3A1 and SLC7A9) or SLC7A6
   Evidence: PMID 14770309, 14770310

665. MAR05838
   arginine [cytosol] + glutamine [extracellular] + Na+ [extracellular] → arginine [extracellular] + glutamine [cytosol] + Na+ [cytosol]
   Genes: SLC7A6
   Evidence: PMID 14770309, 14770310

666. MAR05926
   arginine [extracellular] + serine [cytosol] → arginine [cytosol] + serine [extracellular]
   Genes: (SLC3A1 and SLC7A9) or SLC7A6
   Evidence: PMID 14770309, 14770310

667. MAR05843
   arginine [cytosol] + Na+ [extracellular] + serine [extracellular] → arginine [extracellular] + Na+ [cytosol] + serine [cytosol]
   Genes: SLC7A6
   Evidence: PMID 14770309, 14770310

668. MAR05927
   arginine [extracellular] + methionine [cytosol] → arginine [cytosol] + methionine [extracellular]
   Genes: (SLC3A1 and SLC7A9) or SLC7A6
   Evidence: PMID 14770309, 14770310

669. MAR05848
   arginine [cytosol] + methionine [extracellular] + Na+ [extracellular] → arginine [extracellular] + methionine [cytosol] + Na+ [cytosol]
   Genes: SLC7A6
   Evidence: PMID 14770309, 14770310

670. MAR05928
   arginine [extracellular] + tryptophan [cytosol] → arginine [cytosol] + tryptophan [extracellular]
   Genes: (SLC3A1 and SLC7A9) or SLC7A6
   Evidence: PMID 14770309, 14770310

671. MAR05853
   arginine [cytosol] + Na+ [extracellular] + tryptophan [extracellular] → arginine [extracellular] + Na+ [cytosol] + tryptophan [cytosol]
   Genes: SLC7A6
   Evidence: PMID 14770309, 14770310

672. MAR05929
   arginine [extracellular] + phenylalanine [cytosol] → arginine [cytosol] + phenylalanine [extracellular]
   Genes: (SLC3A1 and SLC7A9) or SLC7A6
   Evidence: PMID 14770309, 14770310

673. MAR05858
   arginine [cytosol] + Na+ [extracellular] + phenylalanine [extracellular] → arginine [extracellular] + Na+ [cytosol] + phenylalanine [cytosol]
   Genes: SLC7A6
   Evidence: PMID 14770309, 14770310

674. MAR05930
   arginine [extracellular] + tyrosine [cytosol] → arginine [cytosol] + tyrosine [extracellular]
   Genes: (SLC3A1 and SLC7A9) or SLC7A6
   Evidence: PMID 14770309, 14770310

675. MAR05863
   arginine [cytosol] + Na+ [extracellular] + tyrosine [extracellular] → arginine [extracellular] + Na+ [cytosol] + tyrosine [cytosol]
   Genes: SLC7A6
   Evidence: PMID 14770309, 14770310

676. MAR05931
   arginine [extracellular] + cysteine [cytosol] → arginine [cytosol] + cysteine [extracellular]
   Genes: (SLC3A1 and SLC7A9) or SLC7A6
   Evidence: PMID 14770309, 14770310

677. MAR05868
   arginine [cytosol] + cysteine [extracellular] + Na+ [extracellular] → arginine [extracellular] + cysteine [cytosol] + Na+ [cytosol]
   Genes: SLC7A6
   Evidence: PMID 14770309, 14770310

678. MAR05932
   arginine [extracellular] + leucine [cytosol] → arginine [cytosol] + leucine [extracellular]
   Genes: (SLC3A1 and SLC7A9) or SLC7A6
   Evidence: PMID 14770309, 14770310

679. MAR05873
   arginine [cytosol] + leucine [extracellular] + Na+ [extracellular] → arginine [extracellular] + leucine [cytosol] + Na+ [cytosol]
   Genes: SLC3A2 and SLC7A6
   Evidence: PMID 14770309, 14770310

680. MAR05933
   arginine [extracellular] + proline [cytosol] → arginine [cytosol] + proline [extracellular]
   Genes: (SLC3A1 and SLC7A9) or SLC7A6
   Evidence: PMID 14770309, 14770310

681. MAR05878
   arginine [cytosol] + Na+ [extracellular] + proline [extracellular] → arginine [extracellular] + Na+ [cytosol] + proline [cytosol]
   Genes: SLC7A6
   Evidence: PMID 14770309, 14770310

682. MAR05934
   arginine [extracellular] + asparagine [cytosol] → arginine [cytosol] + asparagine [extracellular]
   Genes: (SLC3A1 and SLC7A9) or SLC7A6
   Evidence: PMID 14770309, 14770310

683. MAR05883
   arginine [cytosol] + asparagine [extracellular] + Na+ [extracellular] → arginine [extracellular] + asparagine [cytosol] + Na+ [cytosol]
   Genes: SLC7A6
   Evidence: PMID 14770309, 14770310

684. MAR05935
   arginine [extracellular] + valine [cytosol] → arginine [cytosol] + valine [extracellular]
   Genes: (SLC3A1 and SLC7A9) or SLC7A6
   Evidence: PMID 14770309, 14770310

685. MAR05888
   arginine [cytosol] + Na+ [extracellular] + valine [extracellular] → arginine [extracellular] + Na+ [cytosol] + valine [cytosol]
   Genes: SLC7A6
   Evidence: PMID 14770309, 14770310

686. MAR05936
   arginine [extracellular] + threonine [cytosol] → arginine [cytosol] + threonine [extracellular]
   Genes: (SLC3A1 and SLC7A9) or SLC7A6
   Evidence: PMID 14770309, 14770310

687. MAR05893
   arginine [cytosol] + Na+ [extracellular] + threonine [extracellular] → arginine [extracellular] + Na+ [cytosol] + threonine [cytosol]
   Genes: SLC7A6
   Evidence: PMID 14770309, 14770310

688. MAR05937
   arginine [extracellular] + homoserine [cytosol] → arginine [cytosol] + homoserine [extracellular]
   Genes: (SLC3A1 and SLC7A9) or SLC7A6
   Evidence: PMID 14770309, 14770310

689. MAR05898
   arginine [cytosol] + homoserine [extracellular] + Na+ [extracellular] → arginine [extracellular] + homoserine [cytosol] + Na+ [cytosol]
   Genes: SLC7A6
   Evidence: PMID 14770309, 14770310

690. MAR05938
   arginine [extracellular] + isoleucine [cytosol] → arginine [cytosol] + isoleucine [extracellular]
   Genes: (SLC3A1 and SLC7A9) or SLC7A6
   Evidence: PMID 14770309, 14770310

691. MAR05903
   arginine [cytosol] + isoleucine [extracellular] + Na+ [extracellular] → arginine [extracellular] + isoleucine [cytosol] + Na+ [cytosol]
   Genes: SLC7A6
   Evidence: PMID 14770309, 14770310

692. MAR08629
   arginine [extracellular] + Na+ [extracellular] → arginine [cytosol] + Na+ [cytosol]
   Genes: SLC6A14

693. MAR06299
   arginine [cytosol] + lysine [mitochondria] + H+ [inner mitochondria] → arginine [mitochondria] + H+ [mitochondria] + lysine [cytosol]
   Genes: SLC25A2
   Evidence: PMID 14598172

694. MAR06300
   arginine [mitochondria] + lysine [cytosol] + H+ [inner mitochondria] → arginine [cytosol] + H+ [mitochondria] + lysine [mitochondria]
   Genes: SLC25A2
   Evidence: PMID 14598172

695. MAR06308
   arginine [cytosol] + ornithine [mitochondria] + H+ [inner mitochondria] → arginine [mitochondria] + H+ [mitochondria] + ornithine [cytosol]
   Genes: SLC25A15 or SLC25A2
   Evidence: PMID 14598172

696. MAR06307
   arginine [mitochondria] + ornithine [cytosol] + H+ [inner mitochondria] → arginine [cytosol] + H+ [mitochondria] + ornithine [mitochondria]
   Genes: SLC25A15 or SLC25A2
   Evidence: PMID 14598172

697. MAR06310
   arginine [cytosol] + histidine [mitochondria] + H+ [inner mitochondria] → arginine [mitochondria] + H+ [mitochondria] + histidine [cytosol]
   Genes: SLC25A2
   Evidence: PMID 14598172

698. MAR06309
   arginine [mitochondria] + H+ [cytosol] + histidine [cytosol] → arginine [cytosol] + H+ [mitochondria] + histidine [mitochondria]
   Genes: SLC25A2
   Evidence: PMID 14598172

699. MAR06312
   arginine [cytosol] + citrulline [mitochondria] + H+ [inner mitochondria] → arginine [mitochondria] + citrulline [cytosol] + H+ [mitochondria]
   Genes: SLC25A2
   Evidence: PMID 14598172

700. MAR06311
   arginine [mitochondria] + citrulline [cytosol] + H+ [cytosol] → arginine [cytosol] + citrulline [mitochondria] + H+ [mitochondria]
   Genes: SLC25A2
   Evidence: PMID 14598172

701. MAR06323
   arginine [cytosol] + H+ [inner mitochondria] → arginine [mitochondria] + H+ [mitochondria]
   Genes: SLC25A15 or SLC25A2
   Evidence: PMID 14598172, 18406340

702. MAR06324
   arginine [mitochondria] + H+ [cytosol] → arginine [cytosol] + H+ [mitochondria]
   Genes: SLC25A15 or SLC25A2
   Evidence: PMID 14598172, 8132483

703. Arginine Mitochondrial Transport via Ornithine Carrier, EC 4.3.2.1
   arginine [cytosol] + H+ [mitochondria] ⇌ arginine [mitochondria] + H+ [cytosol]
   Genes: SLC25A15 or SLC25A2
   Evidence: PMID 14598172

704. Transport of Glutamine by Y+Lat1 Or Y+Lat2 with Symporter of H
   arginine [cytosol] + glutamine [extracellular] + H+ [extracellular] → arginine [extracellular] + glutamine [cytosol] + H+ [cytosol]
   Genes: SLC3A2 and SLC7A6
   Evidence: PMID 11546643, 18195088

705. MAR09592
   arginine [extracellular] + chloride [extracellular] + 2 Na+ [extracellular] → arginine [cytosol] + chloride [cytosol] + 2 Na+ [cytosol]
   Genes: SLC6A14 or SLC6A9

706. Transport of L-Histidine by Y+Lat1 Or Y+Lat2 Transporters
   arginine [cytosol] + histidine [extracellular] + Na+ [extracellular] → arginine [extracellular] + histidine [cytosol] + Na+ [cytosol]
   Genes: SLC3A2 and SLC7A6
   Evidence: PMID 11546643, 18195088

707. Transport by Y+Lat-2 into Extracellular Space
   arginine [extracellular] + N1-acetylspermidine [cytosol] → arginine [cytosol] + N1-acetylspermidine [extracellular]
   Genes: SLC3A2 and SLC7A6
   Evidence: PMID 18660501

708. Transport of Histidine by Y+Lat1 Or Y+Lat2 with Symporter of H
   arginine [cytosol] + H+ [extracellular] + histidine [extracellular] → arginine [extracellular] + H+ [cytosol] + histidine [cytosol]
   Genes: SLC3A2 and SLC7A6
   Evidence: PMID 11546643, 18195088

709. MAR05070
   histidine [cytosol] ⇌ histidine [extracellular]
   Genes: SLC7A1 or SLC43A2 or SLC36A1 or SLC7A3 or SLC7A2 or SLC7A5 or SLC43A1
   Evidence: PMID 14770310, 11004451, 15465786, 16082501, 17466261, 7718542, 10049700, 10072483, 10391915, 10574970, 11311135, 11389679, 11557028, 11564694, 11742812, 11827462, 12117417, 12824232, 14574404, 7690540, 9751058, 9759917, 12883891, 16288981, 1904693, 4424190, 6432599, 9868191

710. MAR05333
   histidine [extracellular] + Na+ [extracellular] → histidine [cytosol] + Na+ [cytosol]
   Genes: SLC6A14 or SLC38A2 or SLC38A4
   Evidence: PMID 10823827, 12845534

711. MAR05580
   histidine [cytosol] + lysine [extracellular] ⇌ histidine [extracellular] + lysine [cytosol]
   Genes: SLC7A6 or SLC7A5
   Evidence: PMID 14770309, 14770310

712. MAR05335
   H+ [cytosol] + histidine [extracellular] + 2 Na+ [extracellular] → H+ [extracellular] + histidine [cytosol] + 2 Na+ [cytosol]
   Genes: SLC38A3

713. MAR05585
   histidine [cytosol] + ornithine [extracellular] ⇌ histidine [extracellular] + ornithine [cytosol]
   Genes: SLC7A6 or SLC7A5
   Evidence: PMID 14770309, 14770310

714. MAR05586
   citrulline [cytosol] + histidine [extracellular] ⇌ citrulline [extracellular] + histidine [cytosol]
   Genes: SLC7A6 or SLC7A5
   Evidence: PMID 14770309, 14770310

715. MAR04849
   citrulline [cytosol] ⇌ citrulline [extracellular]
   Genes: SLC7A2
   Evidence: PMID 14770310, 11004451, 15465786, 16082501, 17466261, 7718542, 10049700, 10072483, 10391915, 10574970, 11311135, 11389679, 11557028, 11564694, 11742812, 11827462, 12117417, 12824232, 14574404, 7690540, 9751058, 9759917, 12883891, 16288981, 1904693, 4424190, 6432599, 9868191

716. MAR04995
   citrulline [extracellular] + H+ [extracellular] + ornithine [cytosol] → citrulline [cytosol] + H+ [cytosol] + ornithine [extracellular]
   Evidence: PMID 14770309, 14770310

717. MAR05581
   citrulline [cytosol] + lysine [extracellular] ⇌ citrulline [extracellular] + lysine [cytosol]
   Genes: SLC7A6 or SLC7A5
   Evidence: PMID 14770309, 14770310

718. MAR05971
   citrulline [extracellular] + glycine [cytosol] → citrulline [cytosol] + glycine [extracellular]
   Genes: (SLC3A1 and SLC7A9) or SLC7A6
   Evidence: PMID 14770309, 14770310

719. MAR05831
   citrulline [cytosol] + glycine [extracellular] + Na+ [extracellular] → citrulline [extracellular] + glycine [cytosol] + Na+ [cytosol]
   Genes: SLC7A6
   Evidence: PMID 14770309, 14770310

720. MAR05973
   citrulline [extracellular] + glutamine [cytosol] → citrulline [cytosol] + glutamine [extracellular]
   Genes: (SLC3A1 and SLC7A9) or SLC7A6
   Evidence: PMID 14770309, 14770310

721. MAR05841
   citrulline [cytosol] + glutamine [extracellular] + Na+ [extracellular] → citrulline [extracellular] + glutamine [cytosol] + Na+ [cytosol]
   Genes: SLC7A6
   Evidence: PMID 14770309, 14770310

722. MAR05974
   citrulline [extracellular] + serine [cytosol] → citrulline [cytosol] + serine [extracellular]
   Genes: (SLC3A1 and SLC7A9) or SLC7A6
   Evidence: PMID 14770309, 14770310

723. MAR05846
   citrulline [cytosol] + Na+ [extracellular] + serine [extracellular] → citrulline [extracellular] + Na+ [cytosol] + serine [cytosol]
   Genes: SLC7A6
   Evidence: PMID 14770309, 14770310

724. MAR05975
   citrulline [extracellular] + methionine [cytosol] → citrulline [cytosol] + methionine [extracellular]
   Genes: (SLC3A1 and SLC7A9) or SLC7A6
   Evidence: PMID 14770309, 14770310

725. MAR05851
   citrulline [cytosol] + methionine [extracellular] + Na+ [extracellular] → citrulline [extracellular] + methionine [cytosol] + Na+ [cytosol]
   Genes: SLC7A6
   Evidence: PMID 14770309, 14770310